Glycine, serine, alanine, and threonine metabolism in Bifidobacterium dentium JCVIHMP022
Subsystem of AGORA2 Bifidobacterium dentium JCVIHMP022, a genome-scale metabolic model of Bifidobacterium dentium JCVIHMP022, version 2.01. It holds 17 reactions and 24 genes.

reaction | equation | compartment | EC | gene rule | PMID
aspartate kinase, irreversible | L-aspartate + ATP → 4-Phospho-L-aspartate + ADP | cytosol | - | 553191.3.1306.peg or 553191.3.1307.peg | -
aspartate-semialdehyde dehydrogenase | L-Aspartate 4-semialdehyde + Nicotinamide adenine dinucleotide phosphate + hydrogenphosphate ⇌ 4-Phospho-L-aspartate + proton + Nicotinamide adenine dinucleotide phosphate - reduced | cytosol | 1.2.1.11 | 553191.3.1305_2.peg | -
choline dehydrogenase | Choline + Nicotinamide adenine dinucleotide → betaine aldehyde + proton + Nicotinamide adenine dinucleotide - reduced | cytosol | 1.1.1.-, 1.1.1.1 | WP_003837381.1 or HMPREF9003_RS11010 or WP_003839768.1 or HMPREF9003_RS01380 | -
glycine cleavage complex | S-Aminomethyldihydrolipoylprotein + 5,6,7,8-Tetrahydrofolate → Dihydrolipolprotein + 5,10-Methylenetetrahydrofolate + Ammonium | cytosol | 2.1.2.10 | HMPREF9003_RS07305 and unknown gene | -
glycine-cleavage complex | Dihydrolipolprotein + Nicotinamide adenine dinucleotide → proton + Lipoylprotein + Nicotinamide adenine dinucleotide - reduced | cytosol | 1.8.1.4 | WP_003841594.1 or (unknown gene and HMPREF9003_RS07305) or (unknown gene and HMPREF9003_RS07305 and unknown gene) | -
Glycine Hydroxymethyltransferase, Reversible | L-serine + 5,6,7,8-Tetrahydrofolate ⇌ Glycine + Water + 5,10-Methylenetetrahydrofolate | cytosol | 2.1.2.1 | 553191.3.189.peg | -
homoserine dehydrogenase (NADH) | L-homoserine + Nicotinamide adenine dinucleotide ⇌ L-Aspartate 4-semialdehyde + proton + Nicotinamide adenine dinucleotide - reduced | cytosol | 1.1.1.3 | 553191.3.1764.peg | -
homoserine dehydrogenase (NADPH) | L-homoserine + Nicotinamide adenine dinucleotide phosphate ⇌ L-Aspartate 4-semialdehyde + proton + Nicotinamide adenine dinucleotide phosphate - reduced | cytosol | 1.1.1.3 | 553191.3.1764.peg | -
homoserine kinase | ATP + L-homoserine → ADP + proton + O-phosphonato-L-homoserine(2-) | cytosol | 2.7.1.39 | 553191.3.1765_6.peg or 553191.3.2005_6.peg | -
Threonine Synthase | Water + O-phosphonato-L-homoserine(2-) → hydrogenphosphate + L-threonine | cytosol | 4.2.3.1 | 553191.3.190.peg | -
Threonine aldolase | L-threonine → Acetaldehyde + Glycine | cytosol | - | 553191.3.1819.peg | -
L-Threonine Deaminase | L-threonine → 2-Oxobutanoate + Ammonium | cytosol | 4.3.1.19 | 553191.3.2_2.peg | -
O-carbamoyl-L-serine ammonia-lyase (decarboxylating; pyruvate-forming) | Water + proton + O-Carbamoyl-L-serine ⇌ Carbon dioxide + 2 Ammonium + Pyruvate | cytosol | - | WP_034255849.1 | -
3-Phospho-D-glycerateNAD+ 2-oxidoreductase | 3-Phospho-D-glycerate + Nicotinamide adenine dinucleotide ⇌ 3-phosphonatooxypyruvate(3-) + proton + Nicotinamide adenine dinucleotide - reduced | cytosol | 1.1.1.95 | 553191.3.1721.peg or 553191.3.2237.peg or 553191.3.273.peg | -
Phosphoserine Transaminase | 3-phosphonatooxypyruvate(3-) + L-glutamate → 2-Oxoglutarate + O-Phospho-L-serine | cytosol | 2.6.1.52 | 553191.3.1980_2.peg | -
Phosphoserine Phosphatase (L-Serine) | Water + O-Phospho-L-serine → hydrogenphosphate + L-serine | cytosol | 3.1.3.3 | 553191.3.1166_4.peg | -
L-Serine hydro-lyase (adding homocysteine) | Hydrogen sulfide + L-serine → L-cysteine + Water | cytosol | - | WP_003836955.1 or HMPREF9003_RS09150 | -

Genes: 553191.3.1305_2.peg, 553191.3.1306.peg, 553191.3.1307.peg, WP_003837381.1, HMPREF9003_RS11010, WP_003839768.1, HMPREF9003_RS01380, WP_003836955.1, HMPREF9003_RS09150, HMPREF9003_RS07305, WP_003841594.1, 553191.3.189.peg, 553191.3.1764.peg, 553191.3.1765_6.peg, 553191.3.2005_6.peg, WP_034255849.1, 553191.3.1721.peg, 553191.3.2237.peg, 553191.3.273.peg, 553191.3.1980_2.peg, 553191.3.1166_4.peg, 553191.3.1819.peg, 553191.3.2_2.peg, 553191.3.190.peg